AGORA2 Enterococcus faecium TX0133a04: Tyrosine metabolism
Organism: Enterococcus faecium TX0133a04
8 reactions and 24 genes.

1. 3, 4-Dihydroxyphenylethyleneglycol:NAD+ Oxidoreductase (34DHOXPEGOX), EC 1.1.1.1
   3,4-Dihydroxymandelaldehyde + H+ + NADH <=> 3,4-Dihydroxyphenylethyleneglycol + NAD+  (cytosol)
   Genes: E6A31_RS02965 or HMPREF9525_RS13975 or E6A31_RS13330 or E6A31_RS07060 or E6A31_RS07065 or E6A31_RS00955 or WP_002287572.1 or HMPREF9525_RS07345

2. 3-Hydroxy-L-Tyrosine Carboxy-Lyase (3HLYTCL), EC 4.1.1.28
   L-dopa + H+ => CO2 + Dopamine  (cytosol)
   Genes: 749523.3.1590.peg or 749523.3.2363.peg

3. prephenate dehydrogenase (PPND), EC 1.3.1.12
   NAD+ + Prephenate => 3-(4-hydroxyphenyl)pyruvate + CO2 + NADH  (cytosol)
   Genes: 749523.3.457_15.peg

4. 4-Hydroxyphenylpyruvate:oxygen oxidoreductase (decarboxylating) (34HPPORdc)
   2 3-(4-hydroxyphenyl)pyruvate + O2 => 2 4-hydroxyphenylacetate + 2 CO2  (cytosol)
   Genes: WP_002321475.1 or HMPREF9525_RS10760

5. Tyrosine Transaminase (TYRTA), EC 2.6.1.1, 2.6.1.5, 2.6.1.57, 2.6.1.9
   2-Oxoglutarate + L-tyrosine <=> 3-(4-hydroxyphenyl)pyruvate + L-glutamate  (cytosol)
   Genes: 749523.3.1790_21.peg or 749523.3.1829_18.peg or 749523.3.2567_21.peg or 749523.3.751_21.peg or 749523.3.980_21.peg

6. PrephenateNADP+ oxidoreductase(decarboxylating) (PPND2), EC 1.3.1.13
   NADP+ + Prephenate => 3-(4-hydroxyphenyl)pyruvate + CO2 + NADPH  (cytosol)
   Genes: HMPREF9525_RS02225 or E6A31_RS07455

7. ATP:[protein]-L-tyrosine O-phosphotransferase (receptor-type) (PTPT)
   ATP + H+ + Protein tyrosine <=> Protein Tyrosine Phosphate + ADP  (cytosol)
   Genes: WP_002298495.1 or WP_002297848.1 or WP_002321173.1 or E6A31_RS05515

8. L-Tyrosine Carboxy-Lyase (TYRCBOX), EC 4.1.1.25, 4.1.1.28
   H+ + L-tyrosine => CO2 + Tyramine  (cytosol)
   Genes: 749523.3.1590.peg or 749523.3.2363.peg

Genes: E6A31_RS02965, HMPREF9525_RS13975, E6A31_RS13330, E6A31_RS07060, E6A31_RS07065, E6A31_RS00955, WP_002287572.1, HMPREF9525_RS07345, WP_002321475.1, HMPREF9525_RS10760, 749523.3.1590.peg, 749523.3.2363.peg, 749523.3.457_15.peg, HMPREF9525_RS02225, E6A31_RS07455, WP_002298495.1, WP_002297848.1, WP_002321173.1, E6A31_RS05515, 749523.3.1790_21.peg, 749523.3.1829_18.peg, 749523.3.2567_21.peg, 749523.3.751_21.peg, 749523.3.980_21.peg